A KEGG organism pathway
Organism: Brevibacillus humidisoli (Prokaryotes > Bacteria > Bacilli > Brevibacillus)
The steps and any description are KEGG's general ones. This genome's genes are matched to them by orthology.

Reaction sequence 1
(1) alpha-D-Glucose => alpha-D-Glucose 6-phosphate. ATP + alpha-D-Glucose <=> ADP + alpha-D-Glucose 6-phosphate (R01786, EC 2.7.1.2). Catalysed by glucokinase: LOK74_00460.
(2) alpha-D-Glucose 6-phosphate <=> D-Fructose 6-phosphate (R13199, EC 5.3.1.9). Catalysed by glucose-6-phosphate isomerase: LOK74_01130.
(3) D-Fructose 6-phosphate => D-Fructose 1,6-bisphosphate. ATP + D-Fructose 6-phosphate <=> ADP + D-Fructose 1,6-bisphosphate (R00756, EC 2.7.1.11). Catalysed by 6-phosphofructokinase 1: pfkA (LOK74_03015); ATP-dependent phosphofructokinase / diphosphate-dependent phosphofructokinase: LOK74_17925.
(4) D-Fructose 1,6-bisphosphate <=> Glycerone phosphate + D-Glyceraldehyde 3-phosphate (R01068, EC 4.1.2.13). Catalysed by fructose-bisphosphate aldolase, class II: LOK74_09355, fba (LOK74_19525).
(5) Glycerone phosphate <=> D-Glyceraldehyde 3-phosphate. D-Glyceraldehyde 3-phosphate <=> Glycerone phosphate (R01015, EC 5.3.1.1). Catalysed by triosephosphate isomerase (TIM): tpiA (LOK74_18140).
(6) D-Glyceraldehyde 3-phosphate <=> 3-Phospho-D-glyceroyl phosphate. D-Glyceraldehyde 3-phosphate + Orthophosphate + NAD+ <=> 3-Phospho-D-glyceroyl phosphate + NADH + H+ (R01061, EC 1.2.1.12, 1.2.1.59). Catalysed by glyceraldehyde 3-phosphate dehydrogenase (phosphorylating): gap (LOK74_18150); glyceraldehyde-3-phosphate dehydrogenase (NAD(P)+) (phosphorylating): LOK74_03160. Alternatively: D-Glyceraldehyde 3-phosphate + Orthophosphate + NADP+ <=> 3-Phospho-D-glyceroyl phosphate + NADPH + H+ (R01063, EC 1.2.1.59). Catalysed by glyceraldehyde-3-phosphate dehydrogenase (NAD(P)+) (phosphorylating): LOK74_03160.
(7) 3-Phospho-D-glyceroyl phosphate <=> 3-Phospho-D-glycerate. ATP + 3-Phospho-D-glycerate <=> ADP + 3-Phospho-D-glyceroyl phosphate (R01512, EC 2.7.2.3). Catalysed by phosphoglycerate kinase: LOK74_18145.
(8) 3-Phospho-D-glycerate <=> 2-Phospho-D-glycerate. 2-Phospho-D-glycerate <=> 3-Phospho-D-glycerate (R01518, EC 5.4.2.11, 5.4.2.12). Catalysed by 2,3-bisphosphoglycerate-dependent phosphoglycerate mutase: LOK74_00515; 2,3-bisphosphoglycerate-independent phosphoglycerate mutase: gpmI (LOK74_18135); 2,3-bisphosphoglycerate-dependent phosphoglycerate mutase: LOK74_03250, LOK74_05485.
(9) 2-Phospho-D-glycerate <=> Phosphoenolpyruvate. 2-Phospho-D-glycerate <=> Phosphoenolpyruvate + H2O (R00658, EC 4.2.1.11). Catalysed by enolase 1/2/3: eno (LOK74_18130).
(10) Phosphoenolpyruvate => Pyruvate. ATP + Pyruvate <=> ADP + Phosphoenolpyruvate (R00200, EC 2.7.1.40). Catalysed by pyruvate kinase: pyk (LOK74_03020).

Reaction sequence 2
(1) Acetyl-CoA + Oxaloacetate <=> Citrate. Citrate + CoA <=> Acetyl-CoA + H2O + Oxaloacetate (R00351, EC 2.3.3.1, 2.3.3.5). Catalysed by citrate synthase: citZ (LOK74_03040), LOK74_23325.
(2) Citrate => Isocitrate. Citrate <=> cis-Aconitate + H2O (R01325, EC 4.2.1.3). Catalysed by aconitate hydratase: acnA (LOK74_14840). Then: Isocitrate <=> cis-Aconitate + H2O (R01900, EC 4.2.1.3). Catalysed by aconitate hydratase: acnA. Alternatively: Citrate <=> Isocitrate (R01324, EC 4.2.1.3). Catalysed by aconitate hydratase: acnA.
(3) Isocitrate => 2-Oxoglutarate. Isocitrate + NADP+ <=> Oxalosuccinate + NADPH + H+ (R01899, EC 1.1.1.42). Catalysed by isocitrate dehydrogenase: icd (LOK74_03045). Then: Oxalosuccinate <=> 2-Oxoglutarate + CO2 (R00268, EC 1.1.1.42). Catalysed by isocitrate dehydrogenase: icd. Alternatively: Isocitrate + NADP+ <=> 2-Oxoglutarate + CO2 + NADPH + H+ (R00267, EC 1.1.1.42). Catalysed by isocitrate dehydrogenase: icd.
(4) 2-Oxoglutarate + Enzyme N6-(lipoyl)lysine => [Dihydrolipoyllysine-residue succinyltransferase] S-succinyldihydrolipoyllysine. 2-Oxoglutarate + Thiamin diphosphate <=> 3-Carboxy-1-hydroxypropyl-ThPP + CO2 (R00621, EC 1.2.4.2). Catalysed by 2-oxoglutarate dehydrogenase E1 component: LOK74_05830. Then: 3-Carboxy-1-hydroxypropyl-ThPP + Enzyme N6-(lipoyl)lysine <=> [Dihydrolipoyllysine-residue succinyltransferase] S-succinyldihydrolipoyllysine + Thiamin diphosphate (R03316, EC 1.2.4.2). Catalysed by 2-oxoglutarate dehydrogenase E1 component: LOK74_05830. Alternatively: 2-Oxoglutarate + Enzyme N6-(lipoyl)lysine <=> [Dihydrolipoyllysine-residue succinyltransferase] S-succinyldihydrolipoyllysine + CO2 (R01700, EC 1.2.4.2). Catalysed by 2-oxoglutarate dehydrogenase E1 component: LOK74_05830.
(5) [Dihydrolipoyllysine-residue succinyltransferase] S-succinyldihydrolipoyllysine => Succinyl-CoA + Enzyme N6-(dihydrolipoyl)lysine. Succinyl-CoA + Enzyme N6-(dihydrolipoyl)lysine <=> CoA + [Dihydrolipoyllysine-residue succinyltransferase] S-succinyldihydrolipoyllysine (R02570, EC 2.3.1.61). Catalysed by 2-oxoglutarate dehydrogenase E2 component (dihydrolipoamide succinyltransferase): odhB (LOK74_05835).
(6) Enzyme N6-(dihydrolipoyl)lysine => Enzyme N6-(lipoyl)lysine. Enzyme N6-(dihydrolipoyl)lysine + NAD+ <=> Enzyme N6-(lipoyl)lysine + NADH + H+ (R07618, EC 1.8.1.4). Catalysed by dihydrolipoyl dehydrogenase: lpdA (LOK74_07185), lpdA (LOK74_07675), lpdA (LOK74_10500), lpdA (LOK74_16410), lpdA (LOK74_23255).
* Alternative to steps 4-5: 2-Oxoglutarate <=> Succinyl-CoA. 2 Reduced ferredoxin + Succinyl-CoA + CO2 + 2 H+ <=> 2 Oxidized ferredoxin + 2-Oxoglutarate + CoA (R01197, EC 1.2.7.11, 1.2.7.3). Catalysed by 2-oxoglutarate/2-oxoacid ferredoxin oxidoreductase subunit alpha: LOK74_06885; 2-oxoglutarate/2-oxoacid ferredoxin oxidoreductase subunit beta: LOK74_06890.
(7) Succinyl-CoA <=> Succinate. ATP + Succinate + CoA <=> ADP + Orthophosphate + Succinyl-CoA (R00405, EC 6.2.1.5). Catalysed by succinyl-CoA synthetase alpha subunit: sucD (LOK74_06340); succinyl-CoA synthetase beta subunit: sucC (LOK74_06335).
(8) Succinate <=> Fumarate. Quinone + Succinate <=> Hydroquinone + Fumarate (R02164, EC 1.3.5.1). Catalysed by succinate dehydrogenase flavoprotein subunit: sdhA (LOK74_13650); succinate dehydrogenase iron-sulfur subunit: sdhB (LOK74_13645); succinate dehydrogenase cytochrome b subunit: LOK74_13655.
(9) Fumarate <=> (S)-Malate. (S)-Malate <=> Fumarate + H2O (R01082, EC 4.2.1.2). Catalysed by fumarate hydratase, class I: LOK74_11515.
(10) (S)-Malate => Oxaloacetate. (S)-Malate + NAD+ <=> Oxaloacetate + NADH + H+ (R00342, EC 1.1.1.37). Catalysed by malate dehydrogenase: mdh (LOK74_03050). Alternatively: (S)-Malate + Quinone <=> Oxaloacetate + Hydroquinone (R00361, EC 1.1.5.4). Catalysed by malate dehydrogenase (quinone): LOK74_20425.

Reaction sequence 3
(1) D-Fructose 6-phosphate + D-Glyceraldehyde 3-phosphate <=> D-Erythrose 4-phosphate + D-Xylulose 5-phosphate (R01067, EC 2.2.1.1). Catalysed by transketolase: tkt (LOK74_14970), LOK74_17935, LOK74_17940.
(2) D-Erythrose 4-phosphate + D-Fructose 6-phosphate <=> Sedoheptulose 7-phosphate + D-Glyceraldehyde 3-phosphate. Sedoheptulose 7-phosphate + D-Glyceraldehyde 3-phosphate <=> D-Erythrose 4-phosphate + D-Fructose 6-phosphate (R08575, EC 2.2.1.2). Catalysed by transaldolase: fsa (LOK74_19520).
(3) Sedoheptulose 7-phosphate + D-Glyceraldehyde 3-phosphate <=> D-Ribose 5-phosphate + D-Xylulose 5-phosphate (R01641, EC 2.2.1.1). Catalysed by transketolase: tkt, LOK74_17935, LOK74_17940.
(4) D-Xylulose 5-phosphate <=> D-Ribulose 5-phosphate. D-Ribulose 5-phosphate <=> D-Xylulose 5-phosphate (R01529, EC 5.1.3.1). Catalysed by ribulose-phosphate 3-epimerase: rpe (LOK74_05690).
(5) D-Ribulose 5-phosphate <=> D-Ribose 5-phosphate. D-Ribose 5-phosphate <=> D-Ribulose 5-phosphate (R01056, EC 5.3.1.6). Catalysed by ribose 5-phosphate isomerase B: rpiB (LOK74_19440).

Reaction sequence 4
(1) Acetyl-CoA + Oxaloacetate <=> Citrate. Reaction R00351 (citZ, LOK74_23325), as in step 1 of reaction sequence 2.
(2) Citrate => cis-Aconitate. Reaction R01325 (acnA), as in step 2 of reaction sequence 2.
(3) cis-Aconitate => Isocitrate. Reaction R01900 (acnA), as in step 2 of reaction sequence 2.
(4) Isocitrate => Glyoxylate. Isocitrate <=> Succinate + Glyoxylate (R00479, EC 4.1.3.1). Catalysed by isocitrate/methylisocitrate lyase: aceA (LOK74_20950).
(5) Acetyl-CoA + Glyoxylate <=> (S)-Malate. (S)-Malate + CoA <=> Acetyl-CoA + H2O + Glyoxylate (R00472, EC 2.3.3.9). Catalysed by malate synthase: aceB (LOK74_09520).
(6) (S)-Malate <=> Oxaloacetate. Reaction R00342 (mdh), as in step 10 of reaction sequence 2.

Reaction sequence 5
(1) Glycine + Lipoylprotein <=> [Protein]-S8-aminomethyldihydrolipoyllysine + CO2 (R03425, EC 1.4.4.2). Catalysed by glycine cleavage system P protein (glycine dehydrogenase) subunit 1: gcvPA (LOK74_10810); glycine cleavage system P protein (glycine dehydrogenase) subunit 2: gcvPB (LOK74_10805).
(2) [Protein]-S8-aminomethyldihydrolipoyllysine + Tetrahydrofolate <=> Dihydrolipoylprotein + 5,10-Methylenetetrahydrofolate + Ammonia (R04125, EC 2.1.2.10). Catalysed by glycine cleavage system T protein (aminomethyltransferase): gcvT (LOK74_10815).
(3) Dihydrolipoylprotein => Lipoylprotein. Dihydrolipoylprotein + NAD+ <=> Lipoylprotein + NADH + H+ (R03815, EC 1.8.1.4). Catalysed by dihydrolipoyl dehydrogenase: lpdA.
(4) From the substrate of step 2: Glycine + Tetrahydrofolate => Ammonia + 5,10-Methylenetetrahydrofolate. Glycine + Tetrahydrofolate + NAD+ <=> 5,10-Methylenetetrahydrofolate + Ammonia + CO2 + NADH + H+ (R01221, EC 1.4.1.27). Catalysed by glycine cleavage system P protein (glycine dehydrogenase) subunit 1: gcvPA; glycine cleavage system P protein (glycine dehydrogenase) subunit 2: gcvPB; dihydrolipoyl dehydrogenase: lpdA; glycine cleavage system T protein (aminomethyltransferase): gcvT; glycine cleavage system H protein: gcvH (LOK74_16990).

Reaction sequence 6
(1) L-Serine => O-Acetyl-L-serine. L-Serine + Acetyl-CoA <=> O-Acetyl-L-serine + CoA (R00586, EC 2.3.1.30). Catalysed by serine O-acetyltransferase: cysE (LOK74_21900).
(2) O-Acetyl-L-serine + Hydrogen sulfide => L-Cysteine. O-Acetyl-L-serine + Hydrogen sulfide <=> L-Cysteine + Acetate (R00897, EC 2.5.1.47). Catalysed by cysteine synthase: cysK (LOK74_11585), LOK74_11960, cysK (LOK74_21730).

Reaction sequence 7 (genes listed for only part of it)
(1) CO2 + D-Ribulose 1,5-bisphosphate => 3-Phospho-D-glycerate. Reaction R00024. No gene is listed for this step.
(2) 3-Phospho-D-glycerate <=> 3-Phospho-D-glyceroyl phosphate. Reaction R01512 (LOK74_18145), as in step 7 of reaction sequence 1.
(3) 3-Phospho-D-glyceroyl phosphate <=> D-Glyceraldehyde 3-phosphate. Reaction R01061 (gap, LOK74_03160), as in step 6 of reaction sequence 1. Alternatively: Reaction R01063 (LOK74_03160), as in step 6 of reaction sequence 1.
(4) D-Glyceraldehyde 3-phosphate <=> Glycerone phosphate. Reaction R01015 (tpiA), as in step 5 of reaction sequence 1.
(5) D-Glyceraldehyde 3-phosphate + Glycerone phosphate <=> D-Fructose 1,6-bisphosphate. Reaction R01068 (LOK74_09355, fba), as in step 4 of reaction sequence 1.
(6) D-Fructose 1,6-bisphosphate => D-Fructose 6-phosphate. D-Fructose 1,6-bisphosphate + H2O <=> D-Fructose 6-phosphate + Orthophosphate (R00762, EC 3.1.3.11). Catalysed by fructose-1,6-bisphosphatase II: glpX (LOK74_16690), glpX (LOK74_19510).
(7) D-Fructose 6-phosphate + D-Glyceraldehyde 3-phosphate <=> D-Erythrose 4-phosphate + D-Xylulose 5-phosphate. Reaction R01067 (tkt, LOK74_17935, LOK74_17940), as in step 1 of reaction sequence 3.
(8) D-Erythrose 4-phosphate + Glycerone phosphate => Sedoheptulose 1,7-bisphosphate. Sedoheptulose 1,7-bisphosphate <=> Glycerone phosphate + D-Erythrose 4-phosphate (R01829, EC 4.1.2.13). Catalysed by fructose-bisphosphate aldolase, class II: LOK74_09355, fba.
(9) From the product of step 7: D-Erythrose 4-phosphate + D-Fructose 6-phosphate <=> Sedoheptulose 7-phosphate + D-Glyceraldehyde 3-phosphate. Reaction R08575 (fsa), as in step 2 of reaction sequence 3.
(10) From the product of step 8: Sedoheptulose 1,7-bisphosphate => Sedoheptulose 7-phosphate. Reaction R01845. No gene is listed for this step.
(11) Sedoheptulose 7-phosphate + D-Glyceraldehyde 3-phosphate <=> D-Ribose 5-phosphate + D-Xylulose 5-phosphate. Reaction R01641 (tkt, LOK74_17935, LOK74_17940), as in step 3 of reaction sequence 3.
(12) D-Ribose 5-phosphate <=> D-Ribulose 5-phosphate. Reaction R01056 (rpiB), as in step 5 of reaction sequence 3.
(13) From the product of step 11: D-Xylulose 5-phosphate <=> D-Ribulose 5-phosphate. Reaction R01529 (rpe), as in step 4 of reaction sequence 3.
(14) D-Ribulose 5-phosphate => D-Ribulose 1,5-bisphosphate. Reaction R01523. No gene is listed for this step.

Reaction sequence 8 (genes listed for only part of it)
(1) Acetyl-CoA <=> Pyruvate. 2 Reduced ferredoxin + Acetyl-CoA + CO2 + 2 H+ <=> 2 Oxidized ferredoxin + Pyruvate + CoA (R01196, EC 1.2.7.1, 1.2.7.11). Catalysed by pyruvate ferredoxin oxidoreductase alpha subunit: LOK74_16295; pyruvate ferredoxin oxidoreductase gamma subunit: LOK74_16300; 2-oxoglutarate/2-oxoacid ferredoxin oxidoreductase subunit alpha: LOK74_06885; 2-oxoglutarate/2-oxoacid ferredoxin oxidoreductase subunit beta: LOK74_06890.
(2) Pyruvate => Phosphoenolpyruvate. Reaction R00199 or R00206. No gene is listed for this step.
(3) Phosphoenolpyruvate => Oxaloacetate. Reaction R00345. No gene is listed for this step.
* Alternative to steps 2-3: Pyruvate => Oxaloacetate. ATP + Pyruvate + HCO3- <=> ADP + Orthophosphate + Oxaloacetate (R00344, EC 6.4.1.1). Catalysed by pyruvate carboxylase: pyc (LOK74_03685).
(4) Oxaloacetate <=> (S)-Malate. Reaction R00342 (mdh), as in step 10 of reaction sequence 2.
(5) (S)-Malate <=> Fumarate. Reaction R01082 (LOK74_11515), as in step 9 of reaction sequence 2.
(6) Fumarate <=> Succinate. Reaction R02164 (sdhA, sdhB, LOK74_13655), as in step 8 of reaction sequence 2.
(7) Succinate <=> Succinyl-CoA. Reaction R00405 (sucD, sucC), as in step 7 of reaction sequence 2.
(8) Succinyl-CoA <=> 2-Oxoglutarate. Reaction R01197 (LOK74_06885, LOK74_06890), as in the alternative to steps 4-5 of reaction sequence 2.
(9) 2-Oxoglutarate <=> Isocitrate. Reaction R00267 (icd), as in step 3 of reaction sequence 2.
(10) Isocitrate => cis-Aconitate. Reaction R01900 (acnA), as in step 2 of reaction sequence 2.
(11) cis-Aconitate => Citrate. Reaction R01325 (acnA), as in step 2 of reaction sequence 2.
(12) Citrate => (3S)-Citryl-CoA. Reaction R01322. No gene is listed for this step.
(13) (3S)-Citryl-CoA => Oxaloacetate + Acetyl-CoA. Reaction R00354. No gene is listed for this step.

Reaction sequence 9 (genes listed for only part of it)
(1) D-Gluconic acid => 2-Dehydro-3-deoxy-D-gluconate. Reaction R01538. No gene is listed for this step.
(2) 2-Dehydro-3-deoxy-D-gluconate => 2-Dehydro-3-deoxy-6-phospho-D-gluconate. ATP + 2-Dehydro-3-deoxy-D-gluconate <=> ADP + 2-Dehydro-3-deoxy-6-phospho-D-gluconate (R01541, EC 2.7.1.45). Catalysed by 2-dehydro-3-deoxygluconokinase: LOK74_11735, LOK74_20025.
(3) 2-Dehydro-3-deoxy-6-phospho-D-gluconate <=> D-Glyceraldehyde 3-phosphate + Pyruvate (R05605, EC 4.1.2.14). Catalysed by 2-dehydro-3-deoxyphosphogluconate aldolase / (4S)-4-hydroxy-2-oxoglutarate aldolase: LOK74_04540, eda (LOK74_11730), LOK74_19990.
(4) D-Glyceraldehyde 3-phosphate <=> 3-Phospho-D-glyceroyl phosphate. Reaction R01061 (gap, LOK74_03160), as in step 6 of reaction sequence 1. Alternatively: Reaction R01063 (LOK74_03160), as in step 6 of reaction sequence 1.
(5) 3-Phospho-D-glyceroyl phosphate <=> 3-Phospho-D-glycerate. Reaction R01512 (LOK74_18145), as in step 7 of reaction sequence 1.

Reaction sequence 10 (genes listed for only part of it)
(1) 3-Phospho-D-glycerate => 3-Phosphonooxypyruvate. 3-Phospho-D-glycerate + NAD+ <=> 3-Phosphonooxypyruvate + NADH + H+ (R01513, EC 1.1.1.95). Catalysed by D-3-phosphoglycerate dehydrogenase / 2-oxoglutarate reductase: serA (LOK74_10170), LOK74_12605, LOK74_22770.
(2) 3-Phosphonooxypyruvate => O-Phospho-L-serine. Reaction R04173. No gene is listed for this step.
(3) O-Phospho-L-serine => L-Serine. O-Phospho-L-serine + H2O <=> L-Serine + Orthophosphate (R00582, EC 3.1.3.3). Catalysed by phosphoserine phosphatase: LOK74_09210.

Further reactions
* Acetyl-CoA => Malonyl-CoA. ATP + Acetyl-CoA + HCO3- <=> ADP + Orthophosphate + Malonyl-CoA (R00742, EC 6.4.1.2). Catalysed by acetyl-CoA carboxylase, biotin carboxylase subunit: accC (LOK74_00665), LOK74_05190, accC (LOK74_10650); acetyl-CoA carboxylase carboxyl transferase subunit alpha: accA (LOK74_03010); acetyl-CoA carboxylase carboxyl transferase subunit beta: accD (LOK74_03005); acetyl-CoA carboxylase biotin carboxyl carrier protein: accB (LOK74_00660), LOK74_05195, accB (LOK74_10655).
* 3-Hydroxypropionyl-CoA => Propenoyl-CoA. 3-Hydroxypropionyl-CoA <=> Propenoyl-CoA + H2O (R03045, EC 4.2.1.116). Catalysed by 3-hydroxypropionyl-coenzyme A dehydratase: LOK74_05175.
* Propanoyl-CoA => (S)-Methylmalonyl-CoA. ATP + Propanoyl-CoA + HCO3- <=> ADP + Orthophosphate + (S)-Methylmalonyl-CoA (R01859, EC 6.4.1.3). Catalysed by propionyl-CoA carboxylase beta subunit: LOK74_10465.
* (R)-Methylmalonyl-CoA <=> Succinyl-CoA (R00833, EC 5.4.99.2). Catalysed by methylmalonyl-CoA mutase, N-terminal domain: LOK74_10475.
* Crotonoyl-CoA <=> (S)-3-Hydroxybutanoyl-CoA. (S)-3-Hydroxybutanoyl-CoA <=> Crotonoyl-CoA + H2O (R03026, EC 4.2.1.150). Catalysed by short-chain-enoyl-CoA hydratase: LOK74_05205, LOK74_18900.
* (S)-3-Hydroxybutanoyl-CoA <=> Acetoacetyl-CoA. (S)-3-Hydroxybutanoyl-CoA + NAD+ <=> Acetoacetyl-CoA + NADH + H+ (R01975, EC 1.1.1.35). Catalysed by 3-hydroxyacyl-CoA dehydrogenase: LOK74_17135.
* Acetoacetyl-CoA <=> Acetyl-CoA. 2 Acetyl-CoA <=> CoA + Acetoacetyl-CoA (R00238, EC 2.3.1.9). Catalysed by acetyl-CoA C-acetyltransferase: LOK74_11190, LOK74_11280, LOK74_13760, LOK74_19360, LOK74_19575.
* Hydrogen peroxide => Oxygen. 2 Hydrogen peroxide <=> Oxygen + 2 H2O (R00009, EC 1.11.1.6). Catalysed by catalase: LOK74_13440.
* Glycine => L-Serine. 5,10-Methylenetetrahydrofolate + Glycine + H2O <=> Tetrahydrofolate + L-Serine (R00945, EC 2.1.2.1). Catalysed by glycine hydroxymethyltransferase: LOK74_19430.
* (S)-Malate <=> Pyruvate. (S)-Malate + NAD+ <=> Pyruvate + CO2 + NADH + H+ (R00214, EC 1.1.1.38). Catalysed by malate dehydrogenase (oxaloacetate-decarboxylating): LOK74_02990.
* Acetate => Acetyl-CoA. ATP + Acetate + CoA <=> AMP + Diphosphate + Acetyl-CoA (R00235, EC 6.2.1.1). Catalysed by acetyl-CoA synthetase: LOK74_04670, LOK74_08400, acsA (LOK74_11640).
* 10-Formyltetrahydrofolate => 5,10-Methenyltetrahydrofolate. 5,10-Methenyltetrahydrofolate + H2O <=> 10-Formyltetrahydrofolate + H+ (R01655, EC 3.5.4.9). Catalysed by methylenetetrahydrofolate dehydrogenase (NADP+) / methenyltetrahydrofolate cyclohydrolase: folD (LOK74_10620).
* 5,10-Methenyltetrahydrofolate => 5,10-Methylenetetrahydrofolate. 5,10-Methylenetetrahydrofolate + NADP+ <=> 5,10-Methenyltetrahydrofolate + NADPH (R01220, EC 1.5.1.5). Catalysed by methylenetetrahydrofolate dehydrogenase (NADP+) / methenyltetrahydrofolate cyclohydrolase: folD.
* Propanoyl-CoA => Propenoyl-CoA. Electron-transferring flavoprotein + Propanoyl-CoA <=> Reduced electron-transferring flavoprotein + Propenoyl-CoA (R04432, EC 1.3.8.1). Catalysed by butyryl-CoA dehydrogenase: LOK74_19560.
* 3-Oxopropanoate => Acetyl-CoA. 3-Oxopropanoate + CoA + NAD+ <=> Acetyl-CoA + CO2 + NADH + H+ (R00705, EC 1.2.1.18, 1.2.1.27). Catalysed by malonate-semialdehyde dehydrogenase (acetylating) / methylmalonate-semialdehyde dehydrogenase: LOK74_07360, LOK74_09360.
* 3-Oxopropanoate => Acetyl-CoA. 3-Oxopropanoate + CoA + NADP+ <=> Acetyl-CoA + CO2 + NADPH + H+ (R00706, EC 1.2.1.18). Catalysed by malonate-semialdehyde dehydrogenase (acetylating) / methylmalonate-semialdehyde dehydrogenase: LOK74_07360, LOK74_09360.
* Oxaloacetate => Phosphoenolpyruvate. ATP + Oxaloacetate <=> ADP + Phosphoenolpyruvate + CO2 (R00341, EC 4.1.1.49). Catalysed by phosphoenolpyruvate carboxykinase (ATP): pckA (LOK74_16960).
* D-Ribose 5-phosphate <=> 5-Phospho-alpha-D-ribose 1-diphosphate. ATP + D-Ribose 5-phosphate <=> AMP + 5-Phospho-alpha-D-ribose 1-diphosphate (R01049, EC 2.7.6.1). Catalysed by ribose-phosphate pyrophosphokinase: LOK74_21350.
* (Z)-But-2-ene-1,2,3-tricarboxylate <=> (2S,3R)-3-Hydroxybutane-1,2,3-tricarboxylate. (2S,3R)-3-Hydroxybutane-1,2,3-tricarboxylate <=> (Z)-But-2-ene-1,2,3-tricarboxylate + H2O (R04425, EC 4.2.1.99). Catalysed by aconitate hydratase A / 2-methylisocitrate dehydratase: acnA.
* Pyruvate => Acetyl-CoA. Pyruvate + CoA + NAD+ <=> Acetyl-CoA + CO2 + NADH + H+ (R00209, EC 1.2.1.104). Catalysed by pyruvate dehydrogenase E1 component subunit alpha: pdhA (LOK74_07170); pyruvate dehydrogenase E1 component subunit beta: LOK74_07175; dihydrolipoyl dehydrogenase: lpdA; pyruvate dehydrogenase E2 component (dihydrolipoyllysine-residue acetyltransferase): LOK74_07180, LOK74_07670, LOK74_16415, LOK74_23250.
* Butanoyl-CoA => Crotonoyl-CoA. Butanoyl-CoA + FAD <=> FADH2 + Crotonoyl-CoA (R01175, EC 1.3.8.1). Catalysed by butyryl-CoA dehydrogenase: LOK74_19560.
* (S)-3-Hydroxybutanoyl-CoA <=> Acetoacetyl-CoA. (S)-3-Hydroxybutanoyl-CoA + NADP+ <=> Acetoacetyl-CoA + NADPH + H+ (R01976, EC 1.1.1.157). Catalysed by 3-hydroxybutyryl-CoA dehydrogenase: LOK74_19570.
* 2-Oxoglutarate => Succinyl-CoA. 2-Oxoglutarate + CoA + NAD+ <=> Succinyl-CoA + CO2 + NADH + H+ (R08549, EC 1.2.1.105). Catalysed by 2-oxoglutarate dehydrogenase E1 component: LOK74_05830; dihydrolipoyl dehydrogenase: lpdA; 2-oxoglutarate dehydrogenase E2 component (dihydrolipoamide succinyltransferase): odhB.
* alpha-D-Glucose 6-phosphate <=> beta-D-Fructose 6-phosphate (R02740, EC 5.3.1.9). Catalysed by glucose-6-phosphate isomerase: LOK74_01130.
* L-Serine => Ammonia + Pyruvate. L-Serine <=> Pyruvate + Ammonia (R00220, EC 4.3.1.17, 4.3.1.19). Catalysed by L-serine dehydratase: sdaAB (LOK74_05720), sdaAA (LOK74_05725); threonine dehydratase: eutB (LOK74_07005), ilvA (LOK74_16185).
* Formaldehyde => Formate. S-(Hydroxymethyl)glutathione + NAD+ <=> S-Formylglutathione + NADH + H+ (R06983, EC 1.1.1.284). Catalysed by S-(hydroxymethyl)glutathione dehydrogenase / alcohol dehydrogenase: LOK74_08395.

The pathway described above: Carbon metabolism - Brevibacillus humidisoli
KEGG pathway bhui01200
Class: Pathway map

Carbon metabolism is the most basic aspect of life. This map presents an overall view of central carbon metabolism, where the number of carbons is shown for each compound denoted by a circle, excluding a cofactor (CoA, CoM, THF, or THMPT) that is replaced by an asterisk. The map contains carbon utilization pathways of glycolysis (map00010), pentose phosphate pathway (map00030), and citrate cycle (map00020), and six known carbon fixation pathways (map00710 and map00720) as well as some pathways of methane metabolism (map00680). The six carbon fixation pathways are: (1) reductive pentose phosphate cycle (Calvin cycle) in plants and cyanobacteria that perform oxygenic photosynthesis, (2) reductive citrate cycle in photosynthetic green sulfur bacteria and some chemolithoautotrophs, (3) 3-hydroxypropionate bi-cycle in photosynthetic green nonsulfur bacteria, two variants of 4-hydroxybutyrate pathways in Crenarchaeota called (4) hydroxypropionate-hydroxybutyrate cycle and (5) dicarboxylate-hydroxybutyrate cycle, and (6) reductive acetyl-CoA pathway in methanogenic bacteria.

Modules complete in this genome
* Cysteine biosynthesis, serine => cysteine (M00021)
* Citrate cycle, first carbon oxidation, oxaloacetate => 2-oxoglutarate (M00010)
* Citrate cycle, second carbon oxidation, 2-oxoglutarate => oxaloacetate (M00011)
* Glyoxylate cycle (M00012)
* Glycolysis, core module involving three-carbon compounds (M00002)
* PRPP biosynthesis, ribose-5P => PRPP (M00005)
* Glycolysis (Embden-Meyerhof pathway), glucose => pyruvate (M00001)
* Pentose phosphate pathway, non-oxidative phase, fructose-6P => ribose-5P (M00007)
* Citrate cycle (TCA cycle, Krebs cycle) (M00009)
* Glycine cleavage system (M00621)
* Pyruvate oxidation, pyruvate => acetyl-CoA (M00307)
